(5Z)-dodecenoate biosynthesis I in Isoalcanivorax pacificus
Subsystem of Alcanivorax-pacificus (paromita98/RECONSTRUCTION-OF-GENOME-SCALE-METABOLIC-MODEL), a genome-scale metabolic model of Isoalcanivorax pacificus. It holds 57 reactions and 9 genes.

- H+ + NADH + (2E)-Dodecenoyl-[acp] => NAD + Dodecanoyl-ACP in the cytosol. Dodecanoyl-[acyl-carrier protein]:malonyl-CoA C-acyltransferase(decarboxylating, oxoacyl- and enoyl-reducing) (EC 2.3.1.86), encoded by NZ_CP004387_1_1498145_1499656 or NZ_CP004387_1_2188191_2188967 or NZ_CP004387_1_2578796_2577306 or NZ_CP004387_1_4140380_4138749. KEGG R04724; MetaNetX MNXR109080.
- H+ + Dodecanoyl-ACP + Malonyl-acyl-carrierprotein- => CO2 + 3-oxotetradecanoyl-acp + ACP in the cytosol. dodecanoyl-[acyl-carrier-protein]:malonyl-[acyl-carrier-protein] C-acyltransferase (decarboxylating) (EC 2.3.1.86), encoded by NZ_CP004387_1_1498145_1499656 or NZ_CP004387_1_1880070_1881305 or NZ_CP004387_1_2578796_2577306 or NZ_CP004387_1_2795694_2796902 or NZ_CP004387_1_4140380_4138749. KEGG R04726; MetaNetX MNXR109082.
- NADP + HMA <=> H+ + NADPH + 3-oxotetradecanoyl-acp in the cytosol. (3R)-3-Hydroxytetradecanoyl-[acyl-carrier-protein]:NADP+ oxidoreductase (EC 2.3.1.86), encoded by NZ_CP004387_1_1498145_1499656 or NZ_CP004387_1_1878722_1879459 or NZ_CP004387_1_2578796_2577306 or NZ_CP004387_1_4140380_4138749. KEGG R04566; MetaNetX MNXR94944.
- (R)-3-Hydroxybutanoyl-[acyl-carrier protein] => H2O + But-2-enoyl-[acyl-carrier protein] in the cytosol. (3R)-3-Hydroxybutanoyl-[acyl-carrier-protein] hydro-lyase (EC 4.2.1.59, 4.2.1.58, 4.2.1.60, 4.2.1.61), encoded by NZ_CP004387_1_2736362_2735931 or NZ_CP004387_1_2795094_2795603. KEGG R04428; MetaNetX MNXR94886.
- H+ + NADH + But-2-enoyl-[acyl-carrier protein] => NAD + Butyryl-ACP in the cytosol. Butyryl-[acyl-carrier protein]:malonyl-CoA C-acyltransferase(decarboxylating, oxoacyl- and enoyl-reducing) (EC 2.3.1.86), encoded by NZ_CP004387_1_1498145_1499656 or NZ_CP004387_1_2188191_2188967 or NZ_CP004387_1_2578796_2577306 or NZ_CP004387_1_4140380_4138749. KEGG R04429; MetaNetX MNXR108883.
- H+ + Butyryl-ACP + Malonyl-acyl-carrierprotein- => CO2 + 3-Oxohexanoyl-[acp] + ACP in the cytosol. butyryl-[acyl-carrier protein]:malonyl-[acyl-carrier-protein] C-acyltransferase (decarboxylating) (EC 2.3.1.86), encoded by NZ_CP004387_1_1498145_1499656 or NZ_CP004387_1_1880070_1881305 or NZ_CP004387_1_2578796_2577306 or NZ_CP004387_1_2795694_2796902 or NZ_CP004387_1_4140380_4138749. KEGG R04952; MetaNetX MNXR109245.
- NADP + D-3-Hydroxyhexanoyl-[acp] <=> H+ + NADPH + 3-Oxohexanoyl-[acp] in the cytosol. (3R)-3-Hydroxyhexanoyl-[acyl-carrier-protein]:NADP+ oxidoreductase (EC 2.3.1.86), encoded by NZ_CP004387_1_1498145_1499656 or NZ_CP004387_1_1878722_1879459 or NZ_CP004387_1_2578796_2577306 or NZ_CP004387_1_4140380_4138749. KEGG R04953; MetaNetX MNXR94952.
- (R)-3-Hydroxyacyl-[acyl-carrier protein] <=> H2O + But-2-enoyl-[acyl-carrier protein] in the cytosol. 3-hydroxyacyl-[acyl-carrier-protein] dehydratase (n-C4:0) (EC 4.2.1.59, 4.2.1.58, 4.2.1.60, 4.2.1.61), encoded by NZ_CP004387_1_2736362_2735931 or NZ_CP004387_1_2795094_2795603.
- D-3-Hydroxyhexanoyl-[acp] <=> H2O + (2E)-Hexenoyl-[acp] in the cytosol. (3R)-3-Hydroxybutanoyl-[acyl-carrier-protein] hydro-lyase (EC 2.3.1.86), encoded by NZ_CP004387_1_1498145_1499656 or NZ_CP004387_1_2578796_2577306 or NZ_CP004387_1_2736362_2735931 or NZ_CP004387_1_2795094_2795603 or NZ_CP004387_1_4140380_4138749. KEGG R04954; MetaNetX MNXR94887.
- H+ + NADH + (2E)-Hexenoyl-[acp] => NAD + Hexanoyl-ACP in the cytosol. Hexanoyl-[acyl-carrier protein]:malonyl-CoA C-acyltransferase(decarboxylating, oxoacyl- and enoyl-reducing) (EC 2.3.1.86), encoded by NZ_CP004387_1_1498145_1499656 or NZ_CP004387_1_2188191_2188967 or NZ_CP004387_1_2578796_2577306 or NZ_CP004387_1_4140380_4138749. KEGG R04955; MetaNetX MNXR109246.
- H+ + Hexanoyl-ACP + Malonyl-acyl-carrierprotein- => CO2 + 3-oxooctanoyl-acp + ACP in the cytosol. hexanoyl-[acyl-carrier protein]:malonyl-[acyl-carrier-protein] C-acyltransferase (decarboxylating) (EC 2.3.1.86), encoded by NZ_CP004387_1_1498145_1499656 or NZ_CP004387_1_1880070_1881305 or NZ_CP004387_1_2578796_2577306 or NZ_CP004387_1_2795694_2796902 or NZ_CP004387_1_4140380_4138749. KEGG R04957; MetaNetX MNXR109248.
- NADP + (R)-3-Hydroxyoctanoyl-[acyl-carrier protein] <=> H+ + NADPH + 3-oxooctanoyl-acp in the cytosol. (3R)-3-Hydroxyoctanoyl-[acyl-carrier-protein]:NADP+ oxidoreductase (EC 2.3.1.86), encoded by NZ_CP004387_1_1498145_1499656 or NZ_CP004387_1_1878722_1879459 or NZ_CP004387_1_2578796_2577306 or NZ_CP004387_1_4140380_4138749. KEGG R04536; MetaNetX MNXR94953.
- R-3-hydroxypalmitoyl-acyl-carrierprotein- <=> H2O + (2E)-Hexadecenoyl-[acp] in the cytosol. (3R)-3-Hydroxypalmitoyl-[acyl-carrier-protein] hydro-lyase (EC 2.3.1.86), encoded by NZ_CP004387_1_1498145_1499656 or NZ_CP004387_1_2578796_2577306 or NZ_CP004387_1_2736362_2735931 or NZ_CP004387_1_2795094_2795603 or NZ_CP004387_1_4140380_4138749. KEGG R04544; MetaNetX MNXR94881.
- H+ + NADH + (2E)-Hexadecenoyl-[acp] => NAD + hexadecanoyl-acp in the cytosol. Hexadecanoyl-[acyl-carrier protein]:malonyl-CoA C-acyltransferase(decarboxylating, oxoacyl- and enoyl-reducing) (EC 2.3.1.86), encoded by NZ_CP004387_1_1498145_1499656 or NZ_CP004387_1_2188191_2188967 or NZ_CP004387_1_2578796_2577306 or NZ_CP004387_1_4140380_4138749. KEGG R04969; MetaNetX MNXR109258.
- H+ + NADH + (2E)-Hexadecenoyl-[acp] => NAD + Palmitoyl-ACP in the cytosol. trans hexadecenoyl-[acp] reductase (EC 1.3.1.9), encoded by NZ_CP004387_1_2188191_2188967.
- H+ + Malonyl-acyl-carrierprotein- + Palmitoyl-ACP => CO2 + ACP + 3-Oxooctadecanoyl-[acyl-carrier protein] in the cytosol. 3-oxoacyl-[acyl-carrier-protein] synthase (n-C18:0) (EC 2.3.1.179, 2.3.1.41), encoded by NZ_CP004387_1_1880070_1881305 or NZ_CP004387_1_2795694_2796902.
- H+ + NADPH + 3-Oxooctadecanoyl-[acyl-carrier protein] <=> NADP + R-3-Hydroxyoctadecanoyl-acyl-carrierprotein- in the cytosol. 3-oxoacyl-[acyl-carrier-protein] reductase (n-C18:0) (EC 1.1.1.100), encoded by NZ_CP004387_1_1878722_1879459.
- R-3-Hydroxyoctadecanoyl-acyl-carrierprotein- => H2O + trans-octadec-2-enoyl-[acyl-carrier protein] in the cytosol. 3-hydroxyacyl-[acyl-carrier-protein] dehydratase (n-C18:0) (EC 4.2.1.59, 4.2.1.58, 4.2.1.60, 4.2.1.61), encoded by NZ_CP004387_1_2736362_2735931 or NZ_CP004387_1_2795094_2795603. KEGG R07764; MetaNetX MNXR94883.
- (R)-3-Hydroxyoctanoyl-[acyl-carrier protein] => H2O + (2E)-Octenoyl-[acp] in the cytosol. (3R)-3-Hydroxybutanoyl-[acyl-carrier-protein] hydro-lyase (EC 2.3.1.86), encoded by NZ_CP004387_1_1498145_1499656 or NZ_CP004387_1_2578796_2577306 or NZ_CP004387_1_2736362_2735931 or NZ_CP004387_1_2795094_2795603 or NZ_CP004387_1_4140380_4138749. KEGG R04537; MetaNetX MNXR94888.
- H+ + NADH + (2E)-Octenoyl-[acp] => NAD + Octanoyl-ACP in the cytosol. Octanoyl-[acyl-carrier protein]:malonyl-CoA C-acyltransferase(decarboxylating, oxoacyl- and enoyl-reducing) (EC 2.3.1.86), encoded by NZ_CP004387_1_1498145_1499656 or NZ_CP004387_1_2188191_2188967 or NZ_CP004387_1_2578796_2577306 or NZ_CP004387_1_4140380_4138749. KEGG R04958; MetaNetX MNXR109249.
- H+ + Octanoyl-ACP + Malonyl-acyl-carrierprotein- => CO2 + 3-oxodecanoyl-acp + ACP in the cytosol. Octanoyl-[acyl-carrier protein]:malonyl-[acyl-carrier-protein] C-acyltransferase (decarboxylating) (EC 2.3.1.86), encoded by NZ_CP004387_1_1498145_1499656 or NZ_CP004387_1_1880070_1881305 or NZ_CP004387_1_2578796_2577306 or NZ_CP004387_1_2795694_2796902 or NZ_CP004387_1_4140380_4138749. KEGG R04960; MetaNetX MNXR109251.
- H+ + NADPH + 3-oxodecanoyl-acp => NADP + (R)-3-Hydroxydecanoyl-[acyl-carrier protein] in the cytosol. (3R)-3-Hydroxydecanoyl-[acyl-carrier-protein]:NADP+ oxidoreductase (EC 2.3.1.86), encoded by NZ_CP004387_1_1498145_1499656 or NZ_CP004387_1_1878722_1879459 or NZ_CP004387_1_2578796_2577306 or NZ_CP004387_1_4140380_4138749. KEGG R04534; MetaNetX MNXR94941.
- (R)-3-Hydroxydecanoyl-[acyl-carrier protein] <=> H2O + (2E)-Decenoyl-[acp] in the cytosol. (3R)-3-Hydroxybutanoyl-[acyl-carrier-protein] hydro-lyase (EC 2.3.1.86), encoded by NZ_CP004387_1_1498145_1499656 or NZ_CP004387_1_2578796_2577306 or NZ_CP004387_1_2736362_2735931 or NZ_CP004387_1_2795094_2795603 or NZ_CP004387_1_4140380_4138749. KEGG R04535; MetaNetX MNXR94876.
- H+ + NADH + (2E)-Decenoyl-[acp] => NAD + Decanoyl-ACP in the cytosol. Decanoyl-[acyl-carrier protein]:malonyl-CoA C-acyltransferase(decarboxylating, oxoacyl- and enoyl-reducing) (EC 2.3.1.86), encoded by NZ_CP004387_1_1498145_1499656 or NZ_CP004387_1_2188191_2188967 or NZ_CP004387_1_2578796_2577306 or NZ_CP004387_1_4140380_4138749. KEGG R04961; MetaNetX MNXR109252.
- H+ + Decanoyl-ACP + Malonyl-acyl-carrierprotein- => CO2 + 3-oxododecanoyl-acp + ACP in the cytosol. Decanoyl-[acyl-carrier protein]:malonyl-[acyl-carrier-protein] C-acyltransferase (decarboxylating) (EC 2.3.1.86), encoded by NZ_CP004387_1_1498145_1499656 or NZ_CP004387_1_1880070_1881305 or NZ_CP004387_1_2578796_2577306 or NZ_CP004387_1_2795694_2796902 or NZ_CP004387_1_4140380_4138749. KEGG R04963; MetaNetX MNXR109254.
- NADP + D-3-Hydroxydodecanoyl-[acp] <=> H+ + NADPH + 3-oxododecanoyl-acp in the cytosol. (3R)-3-Hydroxydodecanoyl-[acyl-carrier-protein]:NADP+ oxidoreductase (EC 2.3.1.86), encoded by NZ_CP004387_1_1498145_1499656 or NZ_CP004387_1_1878722_1879459 or NZ_CP004387_1_2578796_2577306 or NZ_CP004387_1_4140380_4138749. KEGG R04964; MetaNetX MNXR94942.
- HMA <=> H2O + (2E)-Tetradecenoyl-[acp] in the cytosol. (3R)-3-Hydroxypalmitoyl-[acyl-carrier-protein] hydro-lyase (EC 2.3.1.86), encoded by NZ_CP004387_1_1498145_1499656 or NZ_CP004387_1_2578796_2577306 or NZ_CP004387_1_2736362_2735931 or NZ_CP004387_1_2795094_2795603 or NZ_CP004387_1_4140380_4138749. KEGG R04568; MetaNetX MNXR94879.
- H+ + NADH + (2E)-Tetradecenoyl-[acp] => NAD + Myristoyl-ACP in the cytosol. Tetradecanoyl-[acyl-carrier protein]:malonyl-CoA C-acyltransferase(decarboxylating, oxoacyl- and enoyl-reducing) (EC 2.3.1.86), encoded by NZ_CP004387_1_1498145_1499656 or NZ_CP004387_1_2188191_2188967 or NZ_CP004387_1_2578796_2577306 or NZ_CP004387_1_4140380_4138749. KEGG R04966; MetaNetX MNXR109255.
- H+ + Myristoyl-ACP + Malonyl-acyl-carrierprotein- => CO2 + 3-oxohexadecanoyl-acp + ACP in the cytosol. Tetradecanoyl-[acyl-carrier protein]:malonyl-[acyl-carrier-protein] C-acyltransferase (decarboxylating) (EC 2.3.1.86), encoded by NZ_CP004387_1_1498145_1499656 or NZ_CP004387_1_1880070_1881305 or NZ_CP004387_1_2578796_2577306 or NZ_CP004387_1_2795694_2796902 or NZ_CP004387_1_4140380_4138749. KEGG R04968; MetaNetX MNXR109257.
- NADP + R-3-hydroxypalmitoyl-acyl-carrierprotein- <=> H+ + NADPH + 3-oxohexadecanoyl-acp in the cytosol. (3R)-3-Hydroxypalmitoyl-[acyl-carrier-protein]:NADP+ oxidoreductase (EC 2.3.1.86), encoded by NZ_CP004387_1_1498145_1499656 or NZ_CP004387_1_1878722_1879459 or NZ_CP004387_1_2578796_2577306 or NZ_CP004387_1_4140380_4138749. KEGG R04543; MetaNetX MNXR94946.
- NADP + (R)-3-Hydroxybutanoyl-[acyl-carrier protein] <=> H+ + NADPH + Acetoacetyl-ACP in the cytosol. (3R)-3-Hydroxybutanoyl-[acyl-carrier protein]:NADP+ oxidoreductase (EC 2.3.1.86), encoded by NZ_CP004387_1_1498145_1499656 or NZ_CP004387_1_1878722_1879459 or NZ_CP004387_1_2578796_2577306 or NZ_CP004387_1_4140380_4138749. KEGG R04533; MetaNetX MNXR94951.
- H+ + NADH + trans-2,3-Dehydroacyl-[acyl-carrier protein] => NAD + Acyl-[acyl-carrier protein] in the cytosol. acyl-[acyl-carrier-protein]:NAD+ oxidoreductase (EC 1.3.1.9), encoded by NZ_CP004387_1_2188191_2188967. KEGG R01403; MetaNetX MNXR106970.
- R-3-hydroxypalmitoyl-acyl-carrierprotein- <=> H2O + 2-Hexadecenoyl-[acyl-carrier protein] in the cytosol. (3R)-3-Hydroxypalmitoyl-[acyl-carrier protein] hydro-lyase (EC 4.2.1.59, 4.2.1.58, 4.2.1.60, 4.2.1.61), encoded by NZ_CP004387_1_2736362_2735931 or NZ_CP004387_1_2795094_2795603.
- H+ + NADH + (2E)-Octadecenoyl-[acp] => NAD + Stearoyl-[acyl-carrier protein] in the cytosol. rxn07579 (EC 1.3.1.9), encoded by NZ_CP004387_1_2188191_2188967. KEGG R07765; MetaNetX MNXR111353.
- H+ + Malonyl-acyl-carrierprotein- + cis-dec-3-enoyl-[acyl-carrier protein] => CO2 + ACP + 3-oxo-cis-dodec-5-enoyl-[acyl-carrier protein] in the cytosol. 3-oxoacyl-[acyl-carrier-protein] synthase (n-C12:1) (EC 2.3.1.179, 2.3.1.41), encoded by NZ_CP004387_1_1880070_1881305 or NZ_CP004387_1_2795694_2796902.
- H+ + NADPH + 3-oxo-cis-dodec-5-enoyl-[acyl-carrier protein] <=> NADP + (R)-3-hydroxy-cis-dodec-5-enoyl-[acyl-carrier protein] in the cytosol. 3-oxoacyl-[acyl-carrier-protein] reductase (n-C12:1) (EC 1.1.1.100), encoded by NZ_CP004387_1_1878722_1879459.
- (R)-3-hydroxy-cis-dodec-5-enoyl-[acyl-carrier protein] => H2O + trans-3-cis-5-dodecenoyl-[acyl-carrier protein] in the cytosol. 3-hydroxyacyl-[acyl-carrier-protein] dehydratase (n-C12:1) (EC 4.2.1.59, 4.2.1.58, 4.2.1.60, 4.2.1.61), encoded by NZ_CP004387_1_2736362_2735931 or NZ_CP004387_1_2795094_2795603.
- H+ + NADH + trans-3-cis-5-dodecenoyl-[acyl-carrier protein] <=> NAD + cis-dodec-5-enoyl-[acyl-carrier protein] in the cytosol. enoyl-[acyl-carrier-protein] reductase (NADH) (n-C12:1) (EC 1.3.1.9), encoded by NZ_CP004387_1_2188191_2188967.
- H+ + Malonyl-acyl-carrierprotein- + cis-dodec-5-enoyl-[acyl-carrier protein] => CO2 + ACP + 3-oxo-cis-myristol-7-eoyl-[acyl-carrier protein] in the cytosol. 3-oxoacyl-[acyl-carrier-protein] synthase (n-C14:1) (EC 2.3.1.179, 2.3.1.41), encoded by NZ_CP004387_1_1880070_1881305 or NZ_CP004387_1_2795694_2796902.
- H+ + NADPH + 3-oxo-cis-myristol-7-eoyl-[acyl-carrier protein] <=> NADP + (R)-3-hydroxy-cis-myristol-7-eoyl-[acyl-carrier protein] in the cytosol. 3-oxoacyl-[acyl-carrier-protein] reductase (n-C14:1) (EC 1.1.1.100), encoded by NZ_CP004387_1_1878722_1879459.
- (R)-3-hydroxy-cis-myristol-7-eoyl-[acyl-carrier protein] => H2O + trans-3-cis-7-myristoleoyl-[acyl-carrier protein] in the cytosol. 3-hydroxyacyl-[acyl-carrier-protein] dehydratase (n-C14:1) (EC 4.2.1.59, 4.2.1.58, 4.2.1.60, 4.2.1.61), encoded by NZ_CP004387_1_2736362_2735931 or NZ_CP004387_1_2795094_2795603.
- H+ + NADH + trans-3-cis-7-myristoleoyl-[acyl-carrier protein] <=> NAD + Tetradecenoyl-ACP in the cytosol. enoyl-[acyl-carrier-protein] reductase (NADH) (n-C14:1) (EC 1.3.1.9), encoded by NZ_CP004387_1_2188191_2188967.
- H+ + Malonyl-acyl-carrierprotein- + Tetradecenoyl-ACP => CO2 + ACP + 3-oxo-cis-palm-9-eoyl-[acyl-carrier protein] in the cytosol. 3-oxoacyl-[acyl-carrier-protein] synthase (n-C16:1) (EC 2.3.1.179, 2.3.1.41), encoded by NZ_CP004387_1_1880070_1881305 or NZ_CP004387_1_2795694_2796902.
- H+ + NADPH + 3-oxo-cis-palm-9-eoyl-[acyl-carrier protein] <=> NADP + (R)-3-hydroxy-cis-palm-9-eoyl-[acyl-carrier protein] in the cytosol. 3-oxoacyl-[acyl-carrier-protein] reductase (n-C16:1) (EC 1.1.1.100), encoded by NZ_CP004387_1_1878722_1879459.
- (R)-3-hydroxy-cis-palm-9-eoyl-[acyl-carrier protein] => H2O + trans-3-cis-9-palmitoleoyl-[acyl-carrier protein] in the cytosol. 3-hydroxyacyl-[acyl-carrier-protein] dehydratase (n-C16:1) (EC 4.2.1.59, 4.2.1.58, 4.2.1.60, 4.2.1.61), encoded by NZ_CP004387_1_2736362_2735931 or NZ_CP004387_1_2795094_2795603.
- H+ + NADH + trans-3-cis-9-palmitoleoyl-[acyl-carrier protein] <=> NAD + Hexadecenoyl-ACP in the cytosol. enoyl-[acyl-carrier-protein] reductase (NADH) (n-C16:1) (EC 1.3.1.9), encoded by NZ_CP004387_1_2188191_2188967.
- H+ + Malonyl-acyl-carrierprotein- + Hexadecenoyl-ACP => CO2 + ACP + 3-oxo-cis-vacc-11-enoyl-[acyl-carrier protein] in the cytosol. 3-oxoacyl-[acyl-carrier-protein] synthase (n-C18:1) (EC 2.3.1.179, 2.3.1.41), encoded by NZ_CP004387_1_1880070_1881305 or NZ_CP004387_1_2795694_2796902.
- H+ + NADPH + 3-oxo-cis-vacc-11-enoyl-[acyl-carrier protein] <=> NADP + (R)-3-hydroxy-cis-vacc-11-enoyl-[acyl-carrier protein] in the cytosol. 3-oxoacyl-[acyl-carrier-protein] reductase (n-C18:1) (EC 1.1.1.100), encoded by NZ_CP004387_1_1878722_1879459.
- (R)-3-hydroxy-cis-vacc-11-enoyl-[acyl-carrier protein] => H2O + trans-3-cis-11-vacceoyl-[acyl-carrier protein] in the cytosol. 3-hydroxyacyl-[acyl-carrier-protein] dehydratase (n-C18:1) (EC 4.2.1.59, 4.2.1.58, 4.2.1.60, 4.2.1.61), encoded by NZ_CP004387_1_2736362_2735931 or NZ_CP004387_1_2795094_2795603.
- H+ + NADH + trans-3-cis-11-vacceoyl-[acyl-carrier protein] <=> NAD + Octadecenoyl-ACP in the cytosol. enoyl-[acyl-carrier-protein] reductase (NADH) (n-C18:1) (EC 1.3.1.9), encoded by NZ_CP004387_1_2188191_2188967.
- 12 H+ + 8 NADPH + 4 Malonyl-acyl-carrierprotein- + Iso-C6:0 ACP => 4 H2O + 4 CO2 + 8 NADP + 4 ACP + Iso-C14:0 ACP in the cytosol. b-ketoacyl synthetase (Iso-C14:0) (EC 2.3.1.179, 2.3.1.41), encoded by NZ_CP004387_1_1880070_1881305 or NZ_CP004387_1_2795694_2796902.
- 12 H+ + 8 NADPH + 4 Malonyl-acyl-carrierprotein- + Iso-C7:0 ACP => 4 H2O + 4 CO2 + 8 NADP + 4 ACP + iso-C15:0 ACP in the cytosol. b-ketoacyl synthetase (Iso-C15:0) (EC 2.3.1.179, 2.3.1.41), encoded by NZ_CP004387_1_1880070_1881305 or NZ_CP004387_1_2795694_2796902.
- 15 H+ + 10 NADPH + 5 Malonyl-acyl-carrierprotein- + Fatty Acid (n-C5:0 ACP) => 5 H2O + 5 CO2 + 10 NADP + 5 ACP + pentadecanoyl-ACP (n-C15:0ACP) in the cytosol. b-ketoacyl synthetase (C15:0) (EC 2.3.1.179, 2.3.1.41), encoded by NZ_CP004387_1_1880070_1881305 or NZ_CP004387_1_2795694_2796902.
- 15 H+ + 10 NADPH + 5 Malonyl-acyl-carrierprotein- + Iso-C6:0 ACP => 5 H2O + 5 CO2 + 10 NADP + 5 ACP + Iso-C16:0 ACP in the cytosol. b-ketoacyl synthetase (Iso-C16:0) (EC 2.3.1.179, 2.3.1.41), encoded by NZ_CP004387_1_1880070_1881305 or NZ_CP004387_1_2795694_2796902.
- 18 H+ + 12 NADPH + 6 Malonyl-acyl-carrierprotein- + Fatty Acid (n-C5:0 ACP) => 6 H2O + 6 CO2 + 12 NADP + 6 ACP + heptadecanoyl-ACP (n-C17:0ACP) in the cytosol. b-ketoacyl synthetase (C17:0) (EC 2.3.1.179, 2.3.1.41), encoded by NZ_CP004387_1_1880070_1881305 or NZ_CP004387_1_2795694_2796902.
- H+ + Malonyl-acyl-carrierprotein- => CO2 + Acetyl-ACP in the cytosol. MALONYL-ACPDECARBOX-RXN (EC 2.3.1.179, 2.3.1.41), encoded by NZ_CP004387_1_1880070_1881305 or NZ_CP004387_1_2795694_2796902.
- H+ + Malonyl-acyl-carrierprotein- + Acetyl-ACP => CO2 + Acetoacetyl-ACP + ACP in the cytosol. Acyl-[acyl-carrier-protein]:malonyl-[acyl-carrier-protein] C-acyltransferase (decarboxylating) (EC 2.3.1.86), encoded by NZ_CP004387_1_1498145_1499656 or NZ_CP004387_1_1880070_1881305 or NZ_CP004387_1_2578796_2577306 or NZ_CP004387_1_2795694_2796902 or NZ_CP004387_1_4140380_4138749. KEGG R04355; MetaNetX MNXR100912.

Genes: NZ_CP004387_1_1498145_1499656, NZ_CP004387_1_2188191_2188967, NZ_CP004387_1_2578796_2577306, NZ_CP004387_1_4140380_4138749, NZ_CP004387_1_2736362_2735931, NZ_CP004387_1_2795094_2795603, NZ_CP004387_1_1878722_1879459, NZ_CP004387_1_1880070_1881305, NZ_CP004387_1_2795694_2796902